Amino sugar and nucleotide sugar metabolism in Gluconobacter oxydans (strain 621H)
Subsystem of Path2Models BMID000000140867, a genome-scale metabolic model of Gluconobacter oxydans (strain 621H). It holds 31 reactions and 38 genes.
The model assigns no subsystems; reactions are grouped by the KEGG pathway of their KEGG reaction, so a group may be only a fragment of its pathway. Arrows are two-way because the pipeline did not curate directions.

reaction | equation | compartment | EC | gene rule | PMID
GDP-mannose 4,6-hydro-lyase (GDP-4-dehydro-6-deoxy-D-mannose-forming) | H2O + GDP-4-dehydro-6-deoxy-alpha-D-mannose(2-) ⇌ GDP-alpha-D-mannose | intracellular | 4.2.1.47 | GOX1612 or MetaCyc_GHB3_1610_MONOMER | -
GTP:alpha-D-mannose-1-phosphate guanylyltransferase | H(+) + GTP + alpha-D-mannose 1-phosphate(2-) ⇌ diphosphate(3-) + GDP-alpha-D-mannose | intracellular | 2.7.7.13 | GOX0455 | -
GDP:D-mannose-1-phosphate guanylyltransferase | H(+) + GDP-alpha-D-mannose + phosphate ⇌ H(+) + GDP(2-) + alpha-D-mannose 1-phosphate(2-) | intracellular | 2.7.7.22 | GOX0455 | -
UTP:N-acetyl-alpha-D-glucosamine-1-phosphate uridylyltransferase | H(+) + diphosphate(3-) + UDP-N-acetyl-alpha-D-glucosamine(2-) ⇌ H(+) + UTP (3-) + N-acetyl-alpha-D-glucosamine 1-phosphate(2-) | intracellular | 2.7.7.23 | GOX0006 or MetaCyc_GHB3_6_MONOMER | -
Acetyl-CoA:D-glucosamine-1-phosphate N-acetyltransferase | H(+) + CoA + N-acetyl-alpha-D-glucosamine 1-phosphate(2-) ⇌ acetyl-CoA(4-) + alpha-D-glucosamine 1-phosphate(1-) | intracellular | 2.3.1.157 | GOX0006 or MetaCyc_GHB3_6_MONOMER | -
acetyl-CoA:D-glucosamine-6-phosphate N-acetyltransferase | H(+) + CoA + N-acetyl-D-glucosamine 6-phosphate ⇌ acetyl-CoA(4-) + 2-ammonio-2-deoxy-D-glucopyranose 6-phosphate(1-) | intracellular | 2.3.1.4 | GOX1473 | -
L-glutamine:D-fructose-6-phosphate isomerase (deaminating) | L-glutamine zwitterion + beta-D-fructofuranose 6-phosphate(2-) ⇌ 2-ammonio-2-deoxy-D-glucopyranose 6-phosphate(1-) + L-glutamate | intracellular | 2.6.1.16 | GOX0007 or GOX1470 or MetaCyc_GHB3_7_MONOMER | -
D-glucosamine-6-phosphate aminohydrolase (ketol isomerizing) | H2O + 2-ammonio-2-deoxy-D-glucopyranose 6-phosphate(1-) ⇌ NH4(+) + beta-D-fructofuranose 6-phosphate(2-) | intracellular | 3.5.99.6 | GOX1470 or GOX0007 or MetaCyc_GHB3_1468_MONOMER | -
alpha-D-Glucose 6-phosphate ketol-isomerase | beta-D-fructofuranose 6-phosphate(2-) ⇌ alpha-D-glucose 6-phosphate(2-) | intracellular | 5.3.1.9 | GOX1704 | -
ATP:alpha-D-glucose 6-phosphotransferase | H(+) + alpha-D-glucose 6-phosphate(2-) + ADP ⇌ ATP + alpha-D-glucose | intracellular | 2.7.1.1, 2.7.1.2 | GOX1182 or GOX2419 | -
Polyphosphate:D-glucose 6-phosphotransferase | an oligophosphate + alpha-D-glucose ⇌ an oligophosphate + alpha-D-glucose 6-phosphate(2-) | intracellular | 2.7.1.63 | GOX1182 or GOX2419 | -
alpha-D-Glucose 1-phosphate 1,6-phosphomutase | alpha-D-glucose 6-phosphate(2-) ⇌ alpha-D-glucose 1-phosphate(2-) | intracellular | 5.4.2.10, 5.4.2.2, 5.4.2.5, 5.4.2.6, 5.4.2.8 | MetaCyc_GHB3_1690_MONOMER | -
UTP:alpha-D-glucose-1-phosphate uridylyltransferase | H(+) + diphosphate(3-) + UDP-D-glucose(2-) ⇌ H(+) + UTP (3-) + alpha-D-glucose 1-phosphate(2-) | intracellular | 2.7.7.9 | MetaCyc_GHB3_44_MONOMER | -
UDP-glucose:alpha-D-galactose-1-phosphate uridylyltransferase | alpha-D-galactose 1-phosphate(2-) + UDP-D-glucose(2-) ⇌ alpha-D-glucose 1-phosphate(2-) + UDP-alpha-D-galactose | intracellular | 2.7.7.12 | - | -
UDP-glucose 4-epimerase | UDP-D-glucose(2-) ⇌ UDP-alpha-D-galactose | intracellular | 5.1.3.2 | GOX1487 or MetaCyc_GHB3_1485_MONOMER | -
ATP:D-fructose 6-phosphotransferase | H(+) + ADP + beta-D-fructofuranose 6-phosphate(2-) ⇌ beta-D-fructofuranose + ATP | intracellular | 2.7.1.1, 2.7.1.4 | GOX0612 or MetaCyc_GHB3_610_MONOMER | -
D-mannose-6-phosphate aldose-ketose-isomerase | beta-D-fructofuranose 6-phosphate(2-) ⇌ D-mannopyranose 6-phosphate(2-) | intracellular | 5.3.1.8 | GOX0455 or GOX1040 or MetaCyc_GHB3_455_MONOMER or MetaCyc_GHB3_1038_MONOMER | -
Protein-N(pai)-phosphohistidine:sugar N(pai)-phosphotransferase | 2 H(+) + D-mannopyranose 6-phosphate(2-) + Protein histidine ⇌ D-mannopyranose + Protein N(pi)-phospho-L-histidine | intracellular | 2.7.1.69 | GOX0814 | -
ATP:D-mannose 6-phosphotransferase | H(+) + D-mannopyranose 6-phosphate(2-) + ADP ⇌ D-mannopyranose + ATP | intracellular | 2.7.1.1, 2.7.1.7 | GOX0814 | -
N-Acetyl-D-glucosamine-6-phosphate amidohydrolase | H2O + N-acetyl-D-glucosamine 6-phosphate ⇌ acetate + 2-ammonio-2-deoxy-D-glucopyranose 6-phosphate(1-) | intracellular | 3.5.1.25 | GOX1473 or MetaCyc_GHB3_1471_MONOMER | -
D-Glucosamine 1-phosphate 1,6-phosphomutase | alpha-D-glucosamine 1-phosphate(1-) ⇌ 2-ammonio-2-deoxy-D-glucopyranose 6-phosphate(1-) | intracellular | 5.4.2.10, 5.4.2.2 | GOX1692 or MetaCyc_GHB3_1690_MONOMER | -
UDP-glucuronate 4-epimerase | UDP-alpha-D-galacturonate ⇌ UDP-alpha-D-glucuronate(3-) | intracellular | 5.1.3.6 | GOX1155 | -
UDP-glucose:NAD+ 6-oxidoreductase | H2O + UDP-D-glucose(2-) + 2 NAD(+) ⇌ 3 H(+) + 2 NADH(2-) + UDP-alpha-D-glucuronate(3-) | intracellular | 1.1.1.22 | GOX0924 or MetaCyc_GHB3_922_MONOMER | -
UDP-N-acetylmuramate:NADP+ oxidoreductase | H(+) + NADH(2-) + UDP-N-acetyl-3-O-(1-carboxylatovinyl)-alpha-D-glucosamine ⇌ UDP-N-acetyl-alpha-D-muramate + NAD(+) | intracellular | 1.1.1.158 | GOX0160 | -
UDP-N-acetylmuramate:NADP+ oxidoreductase | H(+) + UDP-N-acetyl-3-O-(1-carboxylatovinyl)-alpha-D-glucosamine + NADPH ⇌ NADP(+) + UDP-N-acetyl-alpha-D-muramate | intracellular | 1.1.1.158 | GOX0160 or MetaCyc_GHB3_160_MONOMER | -
GDP-6-deoxy-D-mannose:NADP+ 4-oxidoreductase | H(+) + GDP-4-dehydro-6-deoxy-alpha-D-mannose(2-) + NADPH ⇌ GDP-6-deoxy-alpha-D-mannose + NADP(+) | intracellular | 1.1.1.187, 1.1.1.281 | MetaCyc_GHB3_1609_MONOMER | -
D-Mannitol:NAD+ 2-oxidoreductase | H(+) + N-acetyl-D-glucosamine 6-phosphate + ADP ⇌ N-acetyl-D-glucosamine + ATP | intracellular | 2.7.1.59 | GOX1475 | -
chitobiose N-acetylglucosaminohydrolase | N,N'-diacetylchitobiose + H2O ⇌ 2 N-acetyl-D-glucosamine | intracellular | 3.2.1.52 | GOX0580 or MetaCyc_GHB3_578_MONOMER | -
Phosphoenolpyruvate:UDP-N-acetyl-D-glucosamine 1-carboxyvinyl-transferase | UDP-N-acetyl-alpha-D-glucosamine(2-) + phosphoenolpyruvate ⇌ UDP-N-acetyl-3-O-(1-carboxylatovinyl)-alpha-D-glucosamine + phosphate | intracellular | 2.5.1.7 | GOX0850 or MetaCyc_GHB3_848_MONOMER | -
N-acetylmuramate 6-phosphate hydro-lyase (N-acetyl-D-glucosamine 6-phosphate forming) | (R)-lactate + N-acetyl-D-glucosamine 6-phosphate ⇌ N-acetyl-beta-muramate 6-phosphate + H2O | intracellular | 4.2.1.126 | GOX0877 or MetaCyc_GHB3_875_MONOMER | -
UDP-N-acetyl-D-glucosamine 2-epimerase | UDP-N-acetyl-alpha-D-glucosamine(2-) ⇌ UDP-N-acetyl-alpha-D-mannosamine | intracellular | 5.1.3.14 | - | -

Genes: GOX1704, GOX1182, GOX2419, GOX0924, MetaCyc_GHB3_922_MONOMER, GOX0814, GOX0612, MetaCyc_GHB3_610_MONOMER, GOX0455, GOX1040, MetaCyc_GHB3_455_MONOMER, MetaCyc_GHB3_1038_MONOMER, GOX1612, MetaCyc_GHB3_1610_MONOMER, GOX1487, MetaCyc_GHB3_1485_MONOMER, GOX0007, GOX1470, MetaCyc_GHB3_7_MONOMER, GOX1155, GOX1475, GOX0006, MetaCyc_GHB3_6_MONOMER, MetaCyc_GHB3_1468_MONOMER, GOX1473, MetaCyc_GHB3_1471_MONOMER, GOX1692, MetaCyc_GHB3_1690_MONOMER, GOX0850, MetaCyc_GHB3_848_MONOMER, GOX0160, MetaCyc_GHB3_160_MONOMER, GOX0877, MetaCyc_GHB3_875_MONOMER, GOX0580, MetaCyc_GHB3_578_MONOMER, MetaCyc_GHB3_1609_MONOMER, MetaCyc_GHB3_44_MONOMER